One subsystem of AGORA2 Bifidobacterium dentium JCVIHMP022, a genome-scale metabolic model of Bifidobacterium dentium JCVIHMP022, version 2.01: 3 reactions and 6 genes.

reaction | equation | compartment | EC | gene rule | PMID
2,5-diketo-D-gluconate reductase | 2,5-diketo-D-gluconate + H+ + NADPH → 2-Dehydro-L-gulonate + NADP+ | cytosol | 1.1.1.346 | WP_003840969.1 | -
galactarate dehydratase | D-Galactarate → 5-Dehydro-4-deoxy-D-glucarate + H2O | cytosol | 4.2.1.42 | HMPREF9003_RS06225 or WP_003841025.1 or HMPREF9003_RS07450 or WP_003843263.1 | -
L-Gulono-1,4-lactone lactonohydrolase | L-gulono-1,4-lactone + H2O ⇌ L-gulonate + H+ | cytosol | - | WP_003842316.1 | -

Genes: WP_003840969.1, HMPREF9003_RS06225, WP_003841025.1, HMPREF9003_RS07450, WP_003843263.1, WP_003842316.1

Subsystem: Ascorbate and aldarate metabolism